AGORA2 Pseudomonas aeruginosa 19BR: Miscellaneous
Organism: Pseudomonas aeruginosa 19BR
21 reactions and 57 genes.
Reactions are grouped by the subsystem they have in other AGORA2 strains.

- 2-Oxoaldehyde + Water + Nicotinamide adenine dinucleotide <=> 2-Oxocarboxylate + 2 proton + Nicotinamide adenine dinucleotide - reduced in the cytoplasm. 2-Oxoaldehyde:NAD+ 2-oxidoreductase, encoded by WP_016851648.1 or WP_019725975.1.
- alpha-Amino acid + Water + Nicotinamide adenine dinucleotide phosphate <=> 2-Oxocarboxylate + Nicotinamide adenine dinucleotide phosphate - reduced + Ammonium in the cytoplasm. alpha-amino acid:NADP+ oxidoreductase (deaminating), encoded by IAI_RS0119760 or WP_003091859.1.
- Water + L-2-Amino acid + Nicotinamide adenine dinucleotide <=> 2-Oxocarboxylate + Nicotinamide adenine dinucleotide - reduced + Ammonium in the cytoplasm. L-amino-aicd:NAD+ oxidoreductase (deaminating), encoded by IAI_RS0119760 or WP_003091859.1.
- Amide + Water <=> R total + Ammonium in the cytoplasm. Amide hydrolase, encoded by IAI_RS0129800 or WP_003100077.1 or WP_019727056.1 or IAI_RS0130755 or IAI_RS0120570 or IAI_RS0111950 or IAI_RS0131530 or IAI_RS0101500.
- 2,3-bisphosphonato-D-glycerate(5-) + ATP + proton <=> ADP + Cyclic 2,3-bisphospho-D-glycerate + hydrogenphosphate in the cytoplasm. cyclic 2,3-diphosphoglycerate synthase, encoded by IAI_RS0120715 or WP_003098560.1.
- L-arginine + Glyceraldehyde 3-phosphate <=> proton + L-N2-(2-Carboxyethyl)arginine + hydrogenphosphate in the cytoplasm. D-Glyceraldehyde 3-phosphate phosphatase, encoded by WP_003094332.1 or IAI_RS0125195.
- Carbon dioxide + Water <=> proton + Bicarbonate in the cytoplasm. Carboxylic Acid Dissociation (EC 4.2.1.1), encoded by IAI_RS0100555 or WP_003095021.1 or WP_016263981.1 or IAI_RS0126980 or WP_003107081.1 or IAI_RS0110740 or WP_019727083.1 or WP_019726037.1. MetaNetX MNXR2856.
- Peptidylproline-(Omega=0) <=> Peptidylproline-(Omega=180) in the cytoplasm. Peptidylproline Cis-Trans-Isomerase (EC 5.2.1.8), encoded by WP_019725669.1. Rhea 16240; KEGG R04273.
- Protein-L-Cysteine + Dna-Containing-6-O-Methylguanine <=> Protein-S-Methyl-L-Cysteine + Dna-Containing-Guanine in the cytoplasm. Methylated-DNA-[Protein]-Cysteine S-Methyltransferase (EC 2.1.1.63), encoded by WP_003106082.1 or IAI_RS0116680. Rhea 24003; KEGG R04314.
- Peptide-L-Aspartate + 2-Oxoglutarate + O2 => Peptide-3-Hydroxy-L-Aspartate + Carbon dioxide + Succinate in the cytoplasm. Peptide-L-Aspartate, 2-Oxoglutarate:Oxygen Oxidoreductase (3-Hydroxylating) (EC 1.14.11.16), encoded by WP_003089190.1 or WP_003158799.1. Rhea 11511; KEGG R04073.
- Peptide-2-[3-Carboxy-3-(Methylammonio)Propyl]-L-Histidine + S-Adenosyl-L-homocysteine + proton <=> Peptide-2-(3-Carboxy-3-Aminopropyl)-L-Histidine + S-Adenosyl-L-methionine in the cytoplasm. S-Adenosyl-L-Methionine:2- (3-Carboxy-3-Aminopropyl)-L-Histidine Methyltransferase (EC 2.1.1.98), encoded by WP_003101947.1 or WP_003114049.1. Rhea 36422; KEGG R04481.
- 2-Hydroxymethylnaphthalene + Nicotinamide adenine dinucleotide <=> 2-Naphthaldehyde + proton + Nicotinamide adenine dinucleotide - reduced in the cytoplasm. alcohol:NAD+ oxidoreductase, encoded by WP_009876076.1 or IAI_RS0112185 or IAI_RS0111655 or IAI_RS0107445 or IAI_RS0130945 or IAI_RS0129700 or WP_003113628.1 or IAI_RS0110425 or IAI_RS0105985 or IAI_RS0111045 or WP_003118209.1.
- 1-Hydroxymethylnaphthalene + Nicotinamide adenine dinucleotide <=> 1-Naphthaldehyde + proton + Nicotinamide adenine dinucleotide - reduced in the cytoplasm. alcohol:NAD+ oxidoreductase, encoded by WP_003113628.1 or IAI_RS0129700 or IAI_RS0107445 or IAI_RS0130945 or IAI_RS0110425 or WP_009876076.1 or IAI_RS0112185 or IAI_RS0111655 or IAI_RS0111045 or WP_003118209.1 or IAI_RS0105985.
- Water + Phosphate monoester <=> proton + alcohol + hydrogenphosphate in the cytoplasm. Orthophosphoric-monoester phosphohydrolase (alkaline optimum), encoded by WP_019726670.1.
- Nicotinamide adenine dinucleotide + Peptide diphthamide <=> proton + Nicotinamide + Peptide N-(ADP-D-ribosyl)diphthamide in the cytoplasm. NAD+:peptide-diphthamide N-(ADP-D-ribosyl)transferase, encoded by IAI_RS0125560.
- Primary alcohol + Nicotinamide adenine dinucleotide <=> Aldehyde + proton + Nicotinamide adenine dinucleotide - reduced in the cytoplasm. primary_alcohol:NAD+ oxidoreductase, encoded by IAI_RS0105985 or WP_003118209.1 or IAI_RS0111045 or IAI_RS0111655 or WP_009876076.1 or IAI_RS0112185 or IAI_RS0110425 or WP_003113628.1 or IAI_RS0129700 or IAI_RS0107445 or IAI_RS0130945.
- Aldehyde + Water + O2 => R total + Hydrogen peroxide + proton in the cytoplasm. Aldehyde:oxygen oxidoreductase, encoded by WP_019726909.1 or WP_019486275.1.
- [Acetyl-CoA carboxylase] phosphate + Water <=> [Acetyl-CoA carboxylase] + proton + hydrogenphosphate in the cytoplasm. [Acetyl-CoA carboxylase] phosphate phosphohydrolase, encoded by WP_019726669.1.
- Hydrogen peroxide + methanol => formaldehyde + 2 Water in the cytoplasm. Peroxidase (Multiple Substrates) (EC 1.11.1.21, 1.11.1.6, 1.11.1.7), encoded by WP_003103909.1 or IAI_RS0110150 or IAI_RS0126635 or IAI_RS0111200 or WP_003094881.1 or WP_019726123.1 or IAI_RS0124065 or WP_003099129.1 or WP_025981555.1 or WP_003092073.1. Rhea 30694; KEGG R00602; MetaNetX MNXR103159.
- Secondary alcohol + Nicotinamide adenine dinucleotide <=> proton + Ketone + Nicotinamide adenine dinucleotide - reduced in the cytoplasm. Secondary_alcohol:NAD+ oxidoreductase, encoded by IAI_RS0111045 or WP_003118209.1 or IAI_RS0105985 or IAI_RS0129700 or WP_003113628.1 or IAI_RS0130945 or IAI_RS0107445 or IAI_RS0110425 or IAI_RS0112185 or WP_009876076.1 or IAI_RS0111655.
- Methylmalonate + Hydrogen peroxide + proton <=> 2-methyl-3-oxopropanoate + Water + O2 in the cytoplasm. (S)-Methylmalonate Semialdehyde:Oxygen Oxidoreductase Valine, Leucine And Isoleucine Degradation (EC 1.2.3.1), encoded by WP_019726909.1 or WP_019486275.1.